Reactions with no subsystem in Streptococcus pneumoniae GA14688
Subsystem of AGORA2 Streptococcus pneumoniae GA14688, a genome-scale metabolic model of Streptococcus pneumoniae GA14688, version 2.01. It holds 4 reactions and 5 genes.

1. ATP synthase (four protons for one ATP) (ATPS4), EC 3.6.3.14
   ADP [cytosol] + 4 proton [extracellular space] + hydrogenphosphate [cytosol] → ATP [cytosol] + Water [cytosol] + 3 proton [cytosol]
   Genes: unknown gene and CN70_RS10070 and CN70_RS10065 and CN70_RS10080 and CN70_RS10075 and unknown gene and CN70_RS10085 and unknown genes

2. Trimethylamine N-oxide reductase (menaquinol 8) (TMAOR1), EC 1.6.6.9
   proton + Menaquinol 8 + Trimethylamine N-oxide → Water + Menaquinone 8 + trimethylamine  (cytosol)

3. bio1
   0.0079397 10-Formyltetrahydrofolate + 0.0079397 2-Demethylmenaquinone 8 + 0.0079397 5-Methyltetrahydrofolate + 0.0079397 acyl carrier protein + 0.0018061 Peptidoglycan polymer (n subunits) + 0.0079397 Adenosylcobalamin + 0.0018061 Anteisoheptadecanoyllipoteichoic acid (n=24), linked, unsubstituted + 0.0018061 Anteisoheptadecanoyllipoteichoic acid (n=24), linked, N-acetyl-D-glucosamine + 0.0018061 Anteisoheptadecanoyllipoteichoic acid (n=24), linked, D-alanine substituted + 0.0018061 Anteisoheptadecanoyllipoteichoic acid (n=24), linked, glucose substituted + 0.26756 L-alanine + 0.0079397 S-Adenosyl-L-methionine + 0.1934 L-arginine + 0.14833 L-asparagine + 0.14833 L-aspartate + 41.2914 ATP + 0.0079397 calcium(2+) + 0.0079397 Chloride + 0.0085871 cardiolipin (tetraoctadecanoyl, n-C18:0) + 0.0085871 cardiolipin (14-methyl-hexadecanoyl, anteiso-C17) + 0.0085871 cardiolipin (15-methyl-hexadecanoyl, iso-C17) + 0.0079397 Coenzyme A + 0.0079397 Co2+ + 0.026124 CTP + 0.0079397 Cu2+ + 0.056954 L-cysteine + 0.016179 dATP + 0.010697 dCTP + 0.010697 dGTP + DNA replication + 0.016179 dTTP + 0.0079397 Flavin adenine dinucleotide oxidized + 0.0079397 Fe2+ + 0.0079397 Fe3+ + 0.261 L-glutamine + 0.261 L-glutamate + 0.40933 Glycine + 0.0018061 glycerol teichoic acid (n=45), linked, unsubstituted + 0.0018061 glycerol teichoic acid (n=45), linked, D-ala substituted + 0.0018061 glycerol teichoic acid (n=45), linked, glucose substituted + 0.0079397 Reduced glutathione + 0.042403 GTP + 41.257 proton + 0.081948 L-histidine + 0.0018061 Isoheptadecanoyllipoteichoic acid (n=24), linked, unsubstituted + 0.0018061 Isoheptadecanoyllipoteichoic acid (n=24), linked, N-acetyl-D-glucosamine + 0.0018061 Isoheptadecanoyllipoteichoic acid (n=24), linked, D-alanine substituted + 0.0018061 Isoheptadecanoyllipoteichoic acid (n=24), linked, glucose substituted + 0.27043 L-isoleucine + 0.0079397 potassium + 0.34746 L-leucine + 0.3237 L-lysine + 0.1135 L-methionine + 0.0079397 magnesium + 0.0079397 Mn2+ + 0.0079397 Menaquinone 8 + 0.0079397 Nicotinamide adenine dinucleotide + 0.0079397 Nicotinamide adenine dinucleotide phosphate + 0.0085871 phosphatidylethanolamine (dioctadecanoyl, n-C18:0) + 0.0085871 Phosphatidylethanolamine (14-methyl-hexadecanoyl, anteiso-C17) + 0.0085871 Phosphatidylethanolamine (15-methyl-hexadecanoyl, iso-C17) + 0.0085871 Phosphatidylglycerol (dioctadecanoyl, n-C18:0) + 0.0085871 Phosphatidylglycerol (14-methyl-hexadecanoyl, anteiso-C17) + 0.0085871 Phosphatidylglycerol (15-methyl-hexadecanoyl, iso-C17) + 0.17619 L-phenylalanine + 0.0079397 Protoheme + 0.16103 L-proline + Protein biosynthesis + 0.0079397 Putrescine + 0.0079397 Pyridoxal 5-phosphate + 0.0079397 Ubiquinone-8 + 0.0079397 Riboflavin + RNA transcription + 0.21675 L-serine + 0.0079397 Siroheme + 0.0079397 sulfate + 0.0079397 Spermidine + 0.0018061 Stearoyllipoteichoic acid (n=24), linked, unsubstituted + 0.0018061 Stearoyllipoteichoic acid (n=24), linked, N-acetyl-D-glucosamine + 0.0018061 Stearoyllipoteichoic acid (n=24), linked, D-alanine substituted + 0.0018061 Stearoyllipoteichoic acid (n=24), linked, glucose substituted + 0.0018061 minor teichoic acid (acetylgalactosamine glucose phosphate, n=30) + 0.0079397 5,6,7,8-Tetrahydrofolate + 0.0079397 Thiamine diphosphate + 0.18684 L-threonine + 0.054496 L-tryptophan + 0.11104 L-tyrosine + 0.0018061 Undecaprenyl diphosphate + 0.028225 UTP + 0.30772 L-valine + 0.0079397 Zinc → 0.0072242 Peptidoglycan polymer (n-1 subunits) + 41.257 ADP + 0.0079397 apoprotein + Produced biomass + 0.0079397 Cobinamide + 0.0079397 5,6-Dimethylbenzimidazole + 45.354 Water + 41.2491 hydrogenphosphate + 0.1849 Diphosphate  (cytosol)

4. Trimethylamine N-oxide reductase (demethylmenaquinol 8) (TMAOR2), EC 1.6.6.9
   2-Demethylmenaquinol 8 + proton + Trimethylamine N-oxide → 2-Demethylmenaquinone 8 + Water + trimethylamine  (cytosol)